One subsystem of KBase model GCF_000802245.2, a genome-scale metabolic model of Streptomyces pluripotens: 7 reactions and 5 genes.
The model file names no subsystems; reactions are grouped by the subsystem or pathway that their identifiers have in BiGG, VMH, KEGG or MetaCyc, so a group may be only a fragment of its pathway.

1. 5-methyltetrahydrofolate:NADP+ oxidoreductase, EC 1.5.1.20
   NADP + 5-Methyltetrahydrofolate ⇌ NADPH + H+ + 5-10-Methylenetetrahydrofolate  (cytosol)
   Genes: LK06_RS27925 and LK06_RS07405

2. 5,10-methylenetetrahydrofolate:NADP+ oxidoreductase, EC 1.5.1.5
   NADP + 5-10-Methylenetetrahydrofolate ⇌ NADPH + 5-10-Methenyltetrahydrofolate  (cytosol)
   Genes: LK06_RS20380

3. 5,10-Methenyltetrahydrofolate 5-hydrolase(decyclizing), EC 3.5.4.9
   H2O + 5-10-Methenyltetrahydrofolate ⇌ H+ + 10-Formyltetrahydrofolate  (cytosol)
   Genes: LK06_RS20380

4. 5-methyltetrahydrofolate:NAD+ oxidoreductase, EC 1.5.1.20
   NAD + 5-Methyltetrahydrofolate ⇌ NADH + H+ + 5-10-Methylenetetrahydrofolate  (cytosol)
   Genes: LK06_RS27925 and LK06_RS07405

5. 5-Formyltetrahydrofolate cyclo-ligase (ADP-forming), EC 6.3.3.2
   ATP + 5-Formyltetrahydrofolate → ADP + Phosphate + 5-10-Methenyltetrahydrofolate  (cytosol)
   Genes: LK06_RS19365

6. 5,6,7,8-Tetrahydrofolate:NADP+ oxidoreductase, EC 1.5.1.3
   NADP + Tetrahydrofolate ⇌ NADPH + H+ + Dihydrofolate  (cytosol)
   Genes: LK06_RS27555

7. Dihydrofolate:NADP+ oxidoreductase, EC 1.5.1.3
   NADP + Dihydrofolate ⇌ NADPH + H+ + Folate  (cytosol)
   Genes: LK06_RS27555

Genes: LK06_RS27925, LK06_RS07405, LK06_RS20380, LK06_RS19365, LK06_RS27555

Subsystem: One carbon pool by folate